Pathway: Homologous recombination - Agrobacterium vitis VAR03-1
KEGG pathway avf03440
Organism: Agrobacterium vitis VAR03-1 (Prokaryotes > Bacteria > Alphaproteobacteria > Agrobacterium)
The steps and any description are KEGG's general ones. This genome's genes are matched to them by orthology.
Only part of this genome's gene assignments is listed here.
Class: Genetic Information Processing > Replication and repair

Genes
- pnp (RvVAR031_05210): polyribonucleotide nucleotidyltransferase [K00962; EC 2.7.7.8]
- ruvC (RvVAR031_29340): crossover junction endodeoxyribonuclease RuvC [K01159; EC 3.1.21.10]
- dnaC_2 (RvVAR031_14650): replicative DNA helicase [K02314; EC 5.6.2.3]
- RvVAR031_23020: replicative DNA helicase [K02314; EC 5.6.2.3]
- dnaG (RvVAR031_25140): DNA primase [K02316; EC 2.7.7.101]
- polA (RvVAR031_06120): DNA polymerase I [K02335; EC 2.7.7.7]
- dnaE (RvVAR031_16410): DNA-directed DNA polymerase [K02337; EC 2.7.7.7]
- dnaN (RvVAR031_06560): DNA polymerase III subunit beta [K02338; EC 2.7.7.7]
- RvVAR031_14900: DNA polymerase III subunit chi [K02339; EC 2.7.7.7]
- RvVAR031_03690: DNA polymerase III subunit delta [K02340; EC 2.7.7.7]
- holB (RvVAR031_19100): DNA polymerase III subunit delta' [K02341; EC 2.7.7.7]
- RvVAR031_03830: DNA polymerase III subunit epsilon [K02342; EC 2.7.7.7]
- RvVAR031_23970: DNA polymerase III subunit epsilon [K02342; EC 2.7.7.7]
- RvVAR031_27210: DNA polymerase III subunit epsilon [K02342; EC 2.7.7.7]
- RvVAR031_04690: DNA polymerase III subunit gamma\/tau [K02343; EC 2.7.7.7]
- sbcC (RvVAR031_31980): DNA repair protein SbcC/Rad50 [K03546]
- sbcD (RvVAR031_31970): DNA repair protein SbcD/Mre11 [K03547]
- ruvB (RvVAR031_29380): Holliday junction ATP-dependent DNA helicase RuvB [K03551; EC 5.6.2.4]
- recA (RvVAR031_21770): recombination protein RecA [K03553]
- recX (RvVAR031_33840): regulatory protein [K03565]
- recO (RvVAR031_14180): DNA repair protein RecO (recombination protein O) [K03584]
- recF (RvVAR031_06220): DNA replication and repair protein RecF [K03629]
- recN (RvVAR031_24090): DNA repair protein RecN (Recombination protein N) [K03631]
- RvVAR031_35110: ATP-dependent DNA helicase RecQ [K03654; EC 5.6.2.4]
- recG (RvVAR031_20710): ATP-dependent DNA helicase RecG [K03655; EC 5.6.2.4]
- RvVAR031_23750: DNA helicase [K03657; EC 5.6.2.4]
- priA (RvVAR031_01430): primosomal protein N' [K04066; EC 5.6.2.4]
- recR (RvVAR031_05060): recombination protein RecR [K06187]
- recJ (RvVAR031_20790): single-stranded-DNA-specific exonuclease [K07462; EC 3.1.-.-]
- uvrD (RvVAR031_04240): double-strand break repair helicase AddA [K16898; EC 5.6.2.4, 3.1.-.-]
- RvVAR031_04230: double-strand break repair protein AddB [K16899; EC 5.6.2.4, 3.1.-.-]
